lane121s003978_shovill (franciscozorrilla/soil_auxo): Glycerophospholipid metabolism
Organism: an organism or community that the file does not name
70 reactions and 14 genes.
The model file names no subsystems; reactions are grouped by the subsystem or pathway that their identifiers have in BiGG, VMH, KEGG or MetaCyc, so a group may be only a fragment of its pathway.

1. 2-acyl-glycerophospho-ethanolamine acyltransferase (n-C14:0) (2AGPEAT140)
   2-Acyl-sn-glycero-3-phosphoethanolamine (n-C14:0) + ATP + Tetradecanoate (n-C14:0) -> AMP + Phosphatidylethanolamine (ditetradecanoyl, n-C14:0) + Diphosphate  (cytosol)
   Genes: contig00017_38

2. 2-acyl-glycerophospho-ethanolamine acyltransferase (n-C16:0) (2AGPEAT160), EC 2.3.1.40
   2-Acyl-sn-glycero-3-phosphoethanolamine (n-C16:0) + ATP + Hexadecanoate (n-C16:0) -> AMP + Phosphatidylethanolamine (dihexadecanoyl, n-C16:0) + Diphosphate  (cytosol)
   Genes: contig00017_38

3. 2-acyl-glycerophospho-ethanolamine acyltransferase (n-C18:0) (2AGPEAT180), EC 2.3.1.40
   2-Acyl-sn-glycero-3-phosphoethanolamine (n-C18:0) + ATP + Octadecanoate (n-C18:0) -> AMP + Phosphatidylethanolamine (dioctadecanoyl, n-C18:0) + Diphosphate  (cytosol)
   Genes: contig00017_38

4. 2-acyl-glycerophospho-ethanolamine acyltransferase (n-C18:1) (2AGPEAT181)
   2-Acyl-sn-glycero-3-phosphoethanolamine (n-C18:1) + ATP + Octadecenoate (n-C18:1) -> AMP + Phosphatidylethanolamine (dioctadec-11-enoyl, n-C18:1) + Diphosphate  (cytosol)
   Genes: contig00017_38

5. 2-acyl-glycerophospho-glycerol acyltransferase (n-C14:0) (2AGPGAT140)
   2-Acyl-sn-glycero-3-phosphoglycerol (n-C14:0) + ATP + Tetradecanoate (n-C14:0) -> AMP + Phosphatidylglycerol (ditetradecanoyl, n-C14:0) + Diphosphate  (cytosol)
   Genes: contig00017_38

6. 2-acyl-glycerophospho-glycerol acyltransferase (n-C16:0) (2AGPGAT160)
   2-Acyl-sn-glycero-3-phosphoglycerol (n-C16:0) + ATP + Hexadecanoate (n-C16:0) -> AMP + Phosphatidylglycerol (dihexadecanoyl, n-C16:0) + Diphosphate  (cytosol)
   Genes: contig00017_38

7. Cardiolipin synthase (n-C16:0) (CLPNS160)
   2 Phosphatidylglycerol (dihexadecanoyl, n-C16:0) <-> Cardiolipin (tetrahexadecanoyl, n-C16:0) + Glycerol  (cytosol)
   Genes: contig00010_88

8. CLS
   CDP-1,2-dihexadecanoylglycerol + Phosphatidylglycerol (dihexadecanoyl, n-C16:0) <-> Cardiolipin (tetrahexadecanoyl, n-C16:0) + CMP + H+  (cytosol)

9. 2-acyl-glycerophospho-glycerol acyltransferase (n-C18:1) (2AGPGAT181)
   2-Acyl-sn-glycero-3-phosphoglycerol (n-C18:1) + ATP + Octadecenoate (n-C18:1) -> AMP + Phosphatidylglycerol (dioctadec-11-enoyl, n-C18:1) + Diphosphate  (cytosol)
   Genes: contig00017_38

10. Acyl-(acyl carrier protein):phosphate acyltransferase (C12:0) (ACPPAT120)
   Dodecanoyl-ACP (n-C12:0ACP) + H+ + Phosphate -> Acyl carrier protein + Dodecanoly-phosphate (n-C12:0)  (cytosol)
   Genes: contig00001_482 or contig00001_485

11. Acyl-phosphate:glycerol-3-phosphate acyltransferase (C12:0) (APG3PAT120)
   Dodecanoly-phosphate (n-C12:0) + Glycerol 3-phosphate -> 1-dodecanoyl-sn-glycerol 3-phosphate + H+ + Phosphate  (cytosol)
   Genes: contig00002_371

12. 1-tetradecanoyl-sn-glycerol 3-phosphate O-acyltransferase (n-C12:0) (AGPAT120), EC 2.3.1.51
   1-dodecanoyl-sn-glycerol 3-phosphate + Dodecanoyl-ACP (n-C12:0ACP) -> Acyl carrier protein + 1,2-didodecanoyl-sn-glycerol 3-phosphate  (cytosol)
   Genes: contig00006_132

13. CDP-diacylglycerol synthetase (n-C12:0) (DASYN120), EC 2.7.7.41
   CTP + H+ + 1,2-didodecanoyl-sn-glycerol 3-phosphate -> CDP-1,2-didodecanoylglycerol + Diphosphate  (cytosol)
   Genes: contig00005_165

14. Phosphatidylglycerol synthase (n-C12:0) (PGSA120), EC 2.7.8.5
   CDP-1,2-didodecanoylglycerol + Glycerol 3-phosphate -> CMP + H+ + Phosphatidylglycerophosphate (didodecanoyl, n-C12:0)  (cytosol)

15. Phosphatidate phosphatase (n-C12:0) (PAPA120)
   H2O + 1,2-didodecanoyl-sn-glycerol 3-phosphate -> 1,2-Diacyl-sn-glycerol (didodecanoyl, n-C12:0) + Phosphate  (cytosol)

16. Diacylglycerol kinase (n-C12:0) (DAGK120)
   1,2-Diacyl-sn-glycerol (didodecanoyl, n-C12:0) + ATP -> ADP + H+ + 1,2-didodecanoyl-sn-glycerol 3-phosphate  (cytosol)
   Genes: contig00008_154 or contig00015_32

17. Acyl-(acyl carrier protein):phosphate acyltransferase (C14:1) (ACPPAT141)
   H+ + Phosphate + Cis-tetradec-7-enoyl-[acyl-carrier protein] (n-C14:1) -> Acyl carrier protein + Tetradecanoyl-phosphate (n-C14:1)  (cytosol)
   Genes: contig00001_482 or contig00001_485

18. Acylphosphatase (C14:1) (APH141)
   H2O + Tetradecanoyl-phosphate (n-C14:1) -> 2 H+ + Phosphate + Tetradecenoate (n-C14:1)  (cytosol)

19. 2-acyl-glycerophospho-ethanolamine acyltransferase (n-C14:1) (2AGPEAT141)
   2-Acyl-sn-glycero-3-phosphoethanolamine (n-C14:1) + ATP + Tetradecenoate (n-C14:1) -> AMP + Phosphatidylethanolamine (ditetradec-7-enoyl, n-C14:1) + Diphosphate  (cytosol)
   Genes: contig00017_38

20. 2-acyl-glycerophospho-glycerol acyltransferase (n-C14:1) (2AGPGAT141)
   2-Acyl-sn-glycero-3-phosphoglycerol (n-C14:1) + ATP + Tetradecenoate (n-C14:1) -> AMP + Phosphatidylglycerol (ditetradec-7-enoyl, n-C14:1) + Diphosphate  (cytosol)
   Genes: contig00017_38

21. Acyl-(acyl carrier protein):phosphate acyltransferase (C16:1) (ACPPAT161)
   H+ + Cis-hexadec-9-enoyl-[acyl-carrier protein] (n-C16:1) + Phosphate -> Acyl carrier protein + Hexadecanoyl-phosphate (n-C16:1)  (cytosol)
   Genes: contig00001_482 or contig00001_485

22. Acyl-phosphate:glycerol-3-phosphate acyltransferase (C16:1) (APG3PAT161)
   Glycerol 3-phosphate + Hexadecanoyl-phosphate (n-C16:1) -> 1-hexadec-9-enoyl-sn-glycerol 3-phosphate + H+ + Phosphate  (cytosol)
   Genes: contig00002_371

23. 1-hexadec-7-enoyl-sn-glycerol 3-phosphate O-acyltransferase (n-C16:1) (AGPAT161), EC 2.3.1.51
   1-hexadec-9-enoyl-sn-glycerol 3-phosphate + Cis-hexadec-9-enoyl-[acyl-carrier protein] (n-C16:1) -> Acyl carrier protein + 1,2-dihexadec-9-enoyl-sn-glycerol 3-phosphate  (cytosol)
   Genes: contig00006_132

24. CDP-diacylglycerol synthetase (n-C16:1) (DASYN161), EC 2.7.7.41
   CTP + H+ + 1,2-dihexadec-9-enoyl-sn-glycerol 3-phosphate -> CDP-1,2-dihexadec-9-enoylglycerol + Diphosphate  (cytosol)
   Genes: contig00005_165

25. Phosphatidylserine syntase (n-C16:1) (PSSA161), EC 2.7.8.8
   CDP-1,2-dihexadec-9-enoylglycerol + L-Serine -> CMP + H+ + Phosphatidylserine (dihexadec-9-enoyl, n-C16:1)  (cytosol)
   Genes: contig00024_27

26. Phosphatidylserine decarboxylase (n-C16:1) (PSD161), EC 4.1.1.65
   H+ + Phosphatidylserine (dihexadec-9-enoyl, n-C16:1) -> CO2 + Phosphatidylethanolamine (dihexadec-9enoyl, n-C16:1)  (cytosol)

27. Phosphatidate phosphatase (n-C16:1) (PAPA161)
   H2O + 1,2-dihexadec-9-enoyl-sn-glycerol 3-phosphate -> 1,2-Diacyl-sn-glycerol (dihexadec-9-enoyl, n-C16:1) + Phosphate  (cytosol)

28. Diacylglycerol kinase (n-C16:1) (DAGK161)
   1,2-Diacyl-sn-glycerol (dihexadec-9-enoyl, n-C16:1) + ATP -> ADP + H+ + 1,2-dihexadec-9-enoyl-sn-glycerol 3-phosphate  (cytosol)
   Genes: contig00008_154 or contig00015_32

29. Diacylglycerol kinase (n-C14:0) (DAGK140)
   1,2-Diacyl-sn-glycerol (ditetradecanoyl, n-C14:0) + ATP -> ADP + H+ + 1,2-ditetradecanoyl-sn-glycerol 3-phosphate  (cytosol)
   Genes: contig00008_154 or contig00015_32

30. Diacylglycerol kinase (n-C14:1) (DAGK141)
   1,2-Diacyl-sn-glycerol (ditetradec-7-enoyl, n-C14:1) + ATP -> ADP + H+ + 1,2-ditetradec-7-enoyl-sn-glycerol 3-phosphate  (cytosol)
   Genes: contig00008_154

31. Diacylglycerol kinase (n-C16:0) (DAGK160), EC 2.7.1.107
   1,2-Diacyl-sn-glycerol (dihexadecanoyl, n-C16:0) + ATP -> ADP + H+ + 1,2-dihexadecanoyl-sn-glycerol 3-phosphate  (cytosol)
   Genes: contig00008_154 or contig00015_32

32. CDP-diacylglycerol synthetase (n-C16:0) (DASYN160), EC 2.7.7.41
   CTP + H+ + 1,2-dihexadecanoyl-sn-glycerol 3-phosphate -> CDP-1,2-dihexadecanoylglycerol + Diphosphate  (cytosol)
   Genes: contig00005_165

33. CDPPT160
   CDP-1,2-dihexadecanoylglycerol + Myo-Inositol -> CMP + H+ + Phosphatidyl 1D myo inositol  (cytosol)

34. Diacylglycerol kinase (n-C18:0) (DAGK180)
   1,2-Diacyl-sn-glycerol (dioctadecanoyl, n-C18:0) + ATP -> ADP + H+ + 1,2-dioctadecanoyl-sn-glycerol 3-phosphate  (cytosol)
   Genes: contig00008_154 or contig00015_32

35. Diacylglycerol kinase (n-C18:1) (DAGK181)
   1,2-Diacyl-sn-glycerol (dioctadec-11-enoyl, n-C18:1) + ATP -> ADP + H+ + 1,2-dioctadec-11-enoyl-sn-glycerol 3-phosphate  (cytosol)
   Genes: contig00008_154 or contig00015_32

36. Glycerophosphodiester phosphodiesterase (Glycerophosphocholine) (GPDDA1), EC 3.1.4.2, 3.1.4.46
   Sn-Glycero-3-phosphocholine + H2O -> Choline + Glycerol 3-phosphate + H+  (cytosol)
   Genes: contig00002_188

37. Glycerol-3-phosphate acyltransferase (C12:0) (G3PAT120), EC 2.3.1.15
   Dodecanoyl-ACP (n-C12:0ACP) + Glycerol 3-phosphate -> 1-dodecanoyl-sn-glycerol 3-phosphate + Acyl carrier protein  (cytosol)
   Genes: contig00001_482 or contig00001_485

38. Glycerol-3-phosphate acyltransferase (C16:1) (G3PAT161), EC 2.3.1.15
   Glycerol 3-phosphate + Cis-hexadec-9-enoyl-[acyl-carrier protein] (n-C16:1) -> 1-hexadec-9-enoyl-sn-glycerol 3-phosphate + Acyl carrier protein  (cytosol)
   Genes: contig00001_482 or contig00001_485

39. Glycerol 3 phosphate dehydrogenase  NAD (G3PD1ir), EC 1.1.1.8, 1.1.1.94
   Dihydroxyacetone phosphate + H+ + Nicotinamide adenine dinucleotide - reduced <-> Glycerol 3-phosphate + Nicotinamide adenine dinucleotide  (cytosol)
   Genes: contig00003_26 or contig00004_327

40. Glycerol 3 phosphate dehydrogenase  menaquinone 7 (G3PD4)
   Glycerol 3-phosphate + Menaquinone 7 -> Dihydroxyacetone phosphate + Menaquinol 7  (cytosol)
   Genes: contig00003_153

41. Lysophospholipase L2 (2-acylglycerophosphotidate, n-C12:0) (LPLIPAL2A120), EC 3.1.1.5
   2-dodecanoyl-sn-glycerol 3-phosphate + H2O -> Dodecanoate (n-C12:0) + Glycerol 3-phosphate + 2 H+  (cytosol)

42. 2-acyl-glycerophospho-ethanolamine acyltransferase (n-C12:0) (2AGPEAT120)
   2-Acyl-sn-glycero-3-phosphoethanolamine (n-C12:0) + ATP + Dodecanoate (n-C12:0) -> AMP + Phosphatidylethanolamine (didodecanoyl, n-C12:0) + Diphosphate  (cytosol)
   Genes: contig00017_38

43. 2-acyl-glycerophospho-glycerol acyltransferase (n-C12:0) (2AGPGAT120)
   2-Acyl-sn-glycero-3-phosphoglycerol (n-C12:0) + ATP + Dodecanoate (n-C12:0) -> AMP + Phosphatidylglycerol (didodecanoyl, n-C12:0) + Diphosphate  (cytosol)
   Genes: contig00017_38

44. Lysophospholipase L2 (2-acylglycerophosphotidate, n-C16:1) (LPLIPAL2A161)
   2-hexadec-9-enoyl-sn-glycerol 3-phosphate + H2O -> Glycerol 3-phosphate + 2 H+ + Hexadecenoate (n-C16:1)  (cytosol)

45. 2-acyl-glycerophospho-glycerol acyltransferase (n-C16:1) (2AGPGAT161)
   2-Acyl-sn-glycero-3-phosphoglycerol (n-C16:1) + ATP + Hexadecenoate (n-C16:1) -> AMP + Phosphatidylglycerol (dihexadec-9-enoyl, n-C16:1) + Diphosphate  (cytosol)
   Genes: contig00017_38

46. Lysophospholipase L2 (2-acylglycerophosphoethanolamine, n-C16:1) (LPLIPAL2E161)
   2-Acyl-sn-glycero-3-phosphoethanolamine (n-C16:1) + H2O -> Sn-Glycero-3-phosphoethanolamine + H+ + Hexadecenoate (n-C16:1)  (cytosol)

47. Glycerophosphodiester phosphodiesterase (Glycerophosphoethanolamine) (GPDDA2), EC 3.1.4.2, 3.1.4.46
   Sn-Glycero-3-phosphoethanolamine + H2O -> Ethanolamine + Glycerol 3-phosphate + H+  (cytosol)
   Genes: contig00002_188

48. Lysophospholipase L2 (2-acylglycerophosphoglycerol, n-C12:0) (LPLIPAL2G120)
   2-Acyl-sn-glycero-3-phosphoglycerol (n-C12:0) + H2O -> Dodecanoate (n-C12:0) + Glycerophosphoglycerol + H+  (cytosol)

49. Glycerophosphodiester phosphodiesterase (Glycerophosphoglycerol) (GPDDA4), EC 3.1.4.46
   Glycerophosphoglycerol + H2O -> Glycerol 3-phosphate + Glycerol + H+  (cytosol)
   Genes: contig00002_188

50. Phosphatidate phosphatase (periplasmic, n-C14:0) (PAPA140pp)
   H2O + 1,2-ditetradecanoyl-sn-glycerol 3-phosphate -> 1,2-Diacyl-sn-glycerol (ditetradecanoyl, n-C14:0) + Phosphate  (periplasm)

51. Phosphatidate phosphatase (periplasmic, n-C14:1) (PAPA141pp)
   H2O + 1,2-ditetradec-7-enoyl-sn-glycerol 3-phosphate -> 1,2-Diacyl-sn-glycerol (ditetradec-7-enoyl, n-C14:1) + Phosphate  (periplasm)

52. Phosphatidate phosphatase (periplasmic, n-C18:0) (PAPA180pp)
   H2O + 1,2-dioctadecanoyl-sn-glycerol 3-phosphate -> 1,2-Diacyl-sn-glycerol (dioctadecanoyl, n-C18:0) + Phosphate  (periplasm)

53. Phosphatidate phosphatase (periplasmic, n-C18:1) (PAPA181pp)
   H2O + 1,2-dioctadec-11-enoyl-sn-glycerol 3-phosphate -> 1,2-Diacyl-sn-glycerol (dioctadec-11-enoyl, n-C18:1) + Phosphate  (periplasm)

54. Phosphatidylglycerol phosphate phosphatase (periplasm, n-C14:0) (PGPP120pp), EC 3.1.3.27
   H2O + Phosphatidylglycerophosphate (didodecanoyl, n-C12:0) -> Phosphatidylglycerol (didodecanoyl, n-C12:0) + Phosphate  (periplasm)

55. Phospholipase A1 (phosphatidylglycerol, n-C12:0) (periplasm) (PLIPA1G120pp)
   H2O + Phosphatidylglycerol (didodecanoyl, n-C12:0) -> 2-Acyl-sn-glycero-3-phosphoglycerol (n-C12:0) + Dodecanoate (n-C12:0) + H+  (periplasm)

56. Phospholipase A1 (phosphatidate, n-C12:0) (periplasm) (PLIPA1A120pp), EC 3.1.1.32
   H2O + 1,2-didodecanoyl-sn-glycerol 3-phosphate -> 2-dodecanoyl-sn-glycerol 3-phosphate + Dodecanoate (n-C12:0)  (periplasm)

57. Phospholipase A1 (phosphatidate, n-C16:1) (periplasm) (PLIPA1A161pp)
   H2O + 1,2-dihexadec-9-enoyl-sn-glycerol 3-phosphate -> 2-hexadec-9-enoyl-sn-glycerol 3-phosphate + Hexadecenoate (n-C16:1)  (periplasm)

58. Phospholipase A1 (phosphatidylethanolamine, n-C12:0) (periplasm) (PLIPA1E120pp)
   H2O + Phosphatidylethanolamine (didodecanoyl, n-C12:0) -> 2-Acyl-sn-glycero-3-phosphoethanolamine (n-C12:0) + Dodecanoate (n-C12:0) + H+  (periplasm)

59. Phospholipase A1 (phosphatidylethanolamine, n-C14:0) (periplasm) (PLIPA1E140pp)
   H2O + Phosphatidylethanolamine (ditetradecanoyl, n-C14:0) -> 2-Acyl-sn-glycero-3-phosphoethanolamine (n-C14:0) + H+ + Tetradecanoate (n-C14:0)  (periplasm)

60. Phospholipase A1 (phosphatidylethanolamine, n-C14:1) (periplasm) (PLIPA1E141pp)
   H2O + Phosphatidylethanolamine (ditetradec-7-enoyl, n-C14:1) -> 2-Acyl-sn-glycero-3-phosphoethanolamine (n-C14:1) + H+ + Tetradecenoate (n-C14:1)  (periplasm)

61. Phospholipase A1 (phosphatidylethanolamine, n-C16:0) (periplasm) (PLIPA1E160pp), EC 3.1.1.32
   H2O + Phosphatidylethanolamine (dihexadecanoyl, n-C16:0) -> 2-Acyl-sn-glycero-3-phosphoethanolamine (n-C16:0) + H+ + Hexadecanoate (n-C16:0)  (periplasm)

62. Phospholipase A1 (phosphatidylethanolamine, n-C16:1) (periplasm) (PLIPA1E161pp)
   H2O + Phosphatidylethanolamine (dihexadec-9enoyl, n-C16:1) -> 2-Acyl-sn-glycero-3-phosphoethanolamine (n-C16:1) + H+ + Hexadecenoate (n-C16:1)  (periplasm)

63. Phospholipase A1 (phosphatidylethanolamine, n-C18:0) (periplasm) (PLIPA1E180pp), EC 3.1.1.32
   H2O + Phosphatidylethanolamine (dioctadecanoyl, n-C18:0) -> 2-Acyl-sn-glycero-3-phosphoethanolamine (n-C18:0) + H+ + Octadecanoate (n-C18:0)  (periplasm)

64. Phospholipase A1 (phosphatidylethanolamine, n-C18:1) (periplasm) (PLIPA1E181pp)
   H2O + Phosphatidylethanolamine (dioctadec-11-enoyl, n-C18:1) -> 2-Acyl-sn-glycero-3-phosphoethanolamine (n-C18:1) + H+ + Octadecenoate (n-C18:1)  (periplasm)

65. Phospholipase A1 (phosphatidylglycerol, n-C14:0) (periplasm) (PLIPA1G140pp)
   H2O + Phosphatidylglycerol (ditetradecanoyl, n-C14:0) -> 2-Acyl-sn-glycero-3-phosphoglycerol (n-C14:0) + H+ + Tetradecanoate (n-C14:0)  (periplasm)

66. Phospholipase A1 (phosphatidylglycerol, n-C14:1) (periplasm) (PLIPA1G141pp)
   H2O + Phosphatidylglycerol (ditetradec-7-enoyl, n-C14:1) -> 2-Acyl-sn-glycero-3-phosphoglycerol (n-C14:1) + H+ + Tetradecenoate (n-C14:1)  (periplasm)

67. Phospholipase A1 (phosphatidylglycerol, n-C16:0) (periplasm) (PLIPA1G160pp)
   H2O + Phosphatidylglycerol (dihexadecanoyl, n-C16:0) -> 2-Acyl-sn-glycero-3-phosphoglycerol (n-C16:0) + H+ + Hexadecanoate (n-C16:0)  (periplasm)

68. Phospholipase A1 (phosphatidylglycerol, n-C16:1) (periplasm) (PLIPA1G161pp)
   H2O + Phosphatidylglycerol (dihexadec-9-enoyl, n-C16:1) -> 2-Acyl-sn-glycero-3-phosphoglycerol (n-C16:1) + H+ + Hexadecenoate (n-C16:1)  (periplasm)

69. Phospholipase A1 (phosphatidylglycerol, n-C18:1) (periplasm) (PLIPA1G181pp)
   H2O + Phosphatidylglycerol (dioctadec-11-enoyl, n-C18:1) -> 2-Acyl-sn-glycero-3-phosphoglycerol (n-C18:1) + H+ + Octadecenoate (n-C18:1)  (periplasm)

70. Sulfite reductase (SO3R)
   5 H+ + 3 Nicotinamide adenine dinucleotide - reduced + Sulfite -> 3 H2O + Hydrogen sulfide + 3 Nicotinamide adenine dinucleotide  (cytosol)